One subsystem of bin3.mdl (vicru93/Community-scale-metabolic-modelling-in-AD), a genome-scale metabolic model of an organism or community that the file does not name: 44 reactions and 23 genes.
The model file names no subsystems; reactions are grouped by the subsystem or pathway that their identifiers have in BiGG, VMH, KEGG or MetaCyc, so a group may be only a fragment of its pathway.

1. Lead (Pb+2) ABC transporter
   H2O [cytosol] + ATP [cytosol] + Pb [cytosol] -> ADP [cytosol] + Phosphate [cytosol] + H+ [cytosol] + Pb [extracellular space]
   Genes: Clostridiales_bacterium.CDS.1454 and Clostridiales_bacterium.CDS.783
   MetaNetX MNXR136339

2. oligopeptide-transporting ATPase, EC 3.6.3.23
   H2O [cytosol] + ATP [cytosol] + L-alanylglycine [extracellular space] -> ADP [cytosol] + Phosphate [cytosol] + H+ [cytosol] + L-alanylglycine [cytosol]
   Genes: Clostridiales_bacterium.CDS.1043 and Clostridiales_bacterium.CDS.1043_mRNA
   MetaNetX MNXR97475

3. Dipeptide transport via ABC system (ala-thr), EC 3.A.1.5.-
   H2O [cytosol] + ATP [cytosol] + ala-L-Thr-L [extracellular space] -> ADP [cytosol] + Phosphate [cytosol] + H+ [cytosol] + ala-L-Thr-L [cytosol]
   Genes: Clostridiales_bacterium.CDS.1043 and Clostridiales_bacterium.CDS.1043_mRNA
   MetaNetX MNXR97478

4. Dipeptide transport via ABC system (ala-glu), EC 3.A.1.5.-
   H2O [cytosol] + ATP [cytosol] + ala-L-glu-L [extracellular space] -> ADP [cytosol] + Phosphate [cytosol] + H+ [cytosol] + ala-L-glu-L [cytosol]
   Genes: Clostridiales_bacterium.CDS.1043 and Clostridiales_bacterium.CDS.1043_mRNA
   MetaNetX MNXR97474

5. Cadmium-translocating P-type ATPase, EC 3.6.3.3, 3.6.3.46
   H2O [cytosol] + ATP [cytosol] + Cd2+ [cytosol] -> ADP [cytosol] + Phosphate [cytosol] + H+ [cytosol] + Cd2+ [extracellular space]
   Genes: Clostridiales_bacterium.CDS.1454 and Clostridiales_bacterium.CDS.783
   MetaNetX MNXR96495

6. D-fructose transport via PEP:Pyr PTS
   Phosphoenolpyruvate [cytosol] + D-Fructose [extracellular space] <-> Pyruvate [cytosol] + D-fructose-1-phosphate [cytosol]
   Genes: Clostridiales_bacterium.CDS.1426
   MetaNetX MNXR138359

7. Branched chain amino acid:H+ symporter (Leucine)
   H+ [extracellular space] + L-Leucine [extracellular space] <-> H+ [cytosol] + L-Leucine [cytosol]
   Genes: Clostridiales_bacterium.CDS.1778 and Clostridiales_bacterium.CDS.1778_mRNA
   MetaNetX MNXR101055

8. oligopeptide-transporting ATPase, EC 3.6.3.23
   H2O [cytosol] + ATP [cytosol] + Cys-Gly [extracellular space] -> ADP [cytosol] + Phosphate [cytosol] + H+ [cytosol] + Cys-Gly [cytosol]
   Genes: Clostridiales_bacterium.CDS.1043 and Clostridiales_bacterium.CDS.1043_mRNA
   MetaNetX MNXR96656

9. oligopeptide-transporting ATPase, EC 3.6.3.23
   H2O [cytosol] + ATP [cytosol] + Gly-Met [extracellular space] -> ADP [cytosol] + Phosphate [cytosol] + H+ [cytosol] + Gly-Met [cytosol]
   Genes: Clostridiales_bacterium.CDS.1043 and Clostridiales_bacterium.CDS.1043_mRNA
   MetaNetX MNXR97469

10. zinc transport via ABC system, EC 3.A.1.15.-, 7.2.2.s
   H2O [cytosol] + ATP [cytosol] + Zn2+ [extracellular space] -> ADP [cytosol] + Phosphate [cytosol] + Zn2+ [cytosol] + H+ [cytosol]
   Genes: Clostridiales_bacterium.CDS.1626_mRNA and Clostridiales_bacterium.CDS.1241 and Clostridiales_bacterium.CDS.1626 and Clostridiales_bacterium.CDS.1241_mRNA
   Rhea 29796; MetaNetX MNXR105281

11. oligopeptide-transporting ATPase, EC 3.6.3.23
   H2O [cytosol] + ATP [cytosol] + ala-L-asp-L [extracellular space] -> ADP [cytosol] + Phosphate [cytosol] + H+ [cytosol] + ala-L-asp-L [cytosol]
   Genes: Clostridiales_bacterium.CDS.1043 and Clostridiales_bacterium.CDS.1043_mRNA
   MetaNetX MNXR97467

12. Gly-Phe ABC transporters, EC 3.A.1.5.-
   H2O [cytosol] + ATP [cytosol] + Gly-Phe [extracellular space] -> ADP [cytosol] + Phosphate [cytosol] + H+ [cytosol] + Gly-Phe [cytosol]
   Genes: Clostridiales_bacterium.CDS.1043 and Clostridiales_bacterium.CDS.1043_mRNA
   MetaNetX MNXR137160

13. Gly-Cys ABC transporters, EC 3.A.1.5.-
   H2O [cytosol] + ATP [cytosol] + Gly-Cys [extracellular space] -> ADP [cytosol] + Phosphate [cytosol] + H+ [cytosol] + Gly-Cys [cytosol]
   Genes: Clostridiales_bacterium.CDS.1043 and Clostridiales_bacterium.CDS.1043_mRNA
   MetaNetX MNXR137158

14. oligopeptide-transporting ATPase, EC 3.6.3.23
   H2O [cytosol] + ATP [cytosol] + Gly-Gln [extracellular space] -> ADP [cytosol] + Phosphate [cytosol] + H+ [cytosol] + Gly-Gln [cytosol]
   Genes: Clostridiales_bacterium.CDS.1043 and Clostridiales_bacterium.CDS.1043_mRNA
   MetaNetX MNXR97480

15. riboflavin transport in via proton symport
   H+ [extracellular space] + Riboflavin [extracellular space] <-> H+ [cytosol] + Riboflavin [cytosol]
   Genes: Clostridiales_bacterium.CDS.257_mRNA and Clostridiales_bacterium.CDS.257
   MetaNetX MNXR104030

16. Maltose-ABC transport, EC 3.6.3.19, 3.6.3.18
   H2O [cytosol] + ATP [cytosol] + Maltose [extracellular space] -> ADP [cytosol] + Phosphate [cytosol] + H+ [cytosol] + Maltose [cytosol]
   Genes: Clostridiales_bacterium.CDS.1645_mRNA and Clostridiales_bacterium.CDS.1646_mRNA and Clostridiales_bacterium.CDS.1646 and Clostridiales_bacterium.CDS.1645

17. Gly-Try ABC transporters, EC 3.A.1.5.-
   H2O [cytosol] + ATP [cytosol] + Gly-Tyr [extracellular space] -> ADP [cytosol] + Phosphate [cytosol] + H+ [cytosol] + Gly-Tyr [cytosol]
   Genes: Clostridiales_bacterium.CDS.1043 and Clostridiales_bacterium.CDS.1043_mRNA
   MetaNetX MNXR137161

18. oligopeptide-transporting ATPase, EC 3.6.3.23
   H2O [cytosol] + ATP [cytosol] + Ala-Leu [extracellular space] -> ADP [cytosol] + Phosphate [cytosol] + H+ [cytosol] + Ala-Leu [cytosol]
   Genes: Clostridiales_bacterium.CDS.1043 and Clostridiales_bacterium.CDS.1043_mRNA
   MetaNetX MNXR97477

19. oligopeptide-transporting ATPase, EC 3.6.3.23
   H2O [cytosol] + ATP [cytosol] + gly-asp-L [extracellular space] -> ADP [cytosol] + Phosphate [cytosol] + H+ [cytosol] + gly-asp-L [cytosol]
   Genes: Clostridiales_bacterium.CDS.1043 and Clostridiales_bacterium.CDS.1043_mRNA
   MetaNetX MNXR97471

20. phosphate transport in/out via three Na+ symporter, EC 2.A.58.-.-
   Phosphate [extracellular space] + 3 Na+ [extracellular space] -> Phosphate [cytosol] + 3 Na+ [cytosol]
   Genes: Clostridiales_bacterium.CDS.627_mRNA and Clostridiales_bacterium.CDS.627
   MetaNetX MNXR102874

21. Dipeptide transport via ABC system (gly-pro-L), EC 3.A.1.5.-
   H2O [cytosol] + ATP [cytosol] + gly-pro-L [extracellular space] -> ADP [cytosol] + Phosphate [cytosol] + H+ [cytosol] + gly-pro-L [cytosol]
   Genes: Clostridiales_bacterium.CDS.1043 and Clostridiales_bacterium.CDS.1043_mRNA
   MetaNetX MNXR97472

22. Gly-Leu ABC transporters, EC 3.A.1.5.-
   H2O [cytosol] + ATP [cytosol] + Gly-Leu [extracellular space] -> ADP [cytosol] + Phosphate [cytosol] + H+ [cytosol] + Gly-Leu [cytosol]
   Genes: Clostridiales_bacterium.CDS.1043 and Clostridiales_bacterium.CDS.1043_mRNA
   MetaNetX MNXR137159

23. nonpolar-amino-acid-transporting ATPase, EC 3.6.3.22
   H2O [cytosol] + ATP [cytosol] + L-Isoleucine [extracellular space] -> ADP [cytosol] + Phosphate [cytosol] + H+ [cytosol] + L-Isoleucine [cytosol]
   Genes: Clostridiales_bacterium.CDS.496_mRNA and Clostridiales_bacterium.CDS.496
   MetaNetX MNXR100821

24. Biotin ABC transporter
   H2O [cytosol] + ATP [cytosol] + BIOT [extracellular space] -> ADP [cytosol] + Phosphate [cytosol] + H+ [cytosol] + BIOT [cytosol]
   Genes: Clostridiales_bacterium.CDS.1686 and Clostridiales_bacterium.CDS.1686_mRNA
   MetaNetX MNXR134811

25. Dipeptide transport via ABC system (gly-glu)
   H2O [cytosol] + ATP [cytosol] + gly-glu-L [extracellular space] -> ADP [cytosol] + Phosphate [cytosol] + H+ [cytosol] + gly-glu-L [cytosol]
   Genes: Clostridiales_bacterium.CDS.1043 and Clostridiales_bacterium.CDS.1043_mRNA
   MetaNetX MNXR97468

26. L-valine transport in via proton symport
   H+ [extracellular space] + L-Valine [extracellular space] <-> H+ [cytosol] + L-Valine [cytosol]
   Genes: Clostridiales_bacterium.CDS.1778 and Clostridiales_bacterium.CDS.1778_mRNA
   MetaNetX MNXR105188

27. oligopeptide-transporting ATPase, EC 3.6.3.23
   H2O [cytosol] + ATP [cytosol] + Ala-Gln [extracellular space] -> ADP [cytosol] + Phosphate [cytosol] + H+ [cytosol] + Ala-Gln [cytosol]
   Genes: Clostridiales_bacterium.CDS.1043 and Clostridiales_bacterium.CDS.1043_mRNA
   MetaNetX MNXR97473

28. Dipeptide transport via ABC system (met-ala), EC 3.A.1.5.-
   H2O [cytosol] + ATP [cytosol] + met-L-ala-L [extracellular space] -> ADP [cytosol] + Phosphate [cytosol] + H+ [cytosol] + met-L-ala-L [cytosol]
   Genes: Clostridiales_bacterium.CDS.1043 and Clostridiales_bacterium.CDS.1043_mRNA
   MetaNetX MNXR97470

29. nonpolar-amino-acid-transporting ATPase, EC 3.6.3.22
   H2O [cytosol] + ATP [cytosol] + L-Valine [extracellular space] -> ADP [cytosol] + Phosphate [cytosol] + H+ [cytosol] + L-Valine [cytosol]
   Genes: Clostridiales_bacterium.CDS.496_mRNA and Clostridiales_bacterium.CDS.496
   MetaNetX MNXR105187

30. Dipeptide transport via ABC system (gly-asn), EC 3.A.1.5.-
   H2O [cytosol] + ATP [cytosol] + gly-asn-L [extracellular space] -> ADP [cytosol] + Phosphate [cytosol] + H+ [cytosol] + gly-asn-L [cytosol]
   Genes: Clostridiales_bacterium.CDS.1043 and Clostridiales_bacterium.CDS.1043_mRNA
   MetaNetX MNXR97479

31. oligopeptide-transporting ATPase, EC 3.6.3.23
   H2O [cytosol] + ATP [cytosol] + Ala-His [extracellular space] -> ADP [cytosol] + Phosphate [cytosol] + H+ [cytosol] + Ala-His [cytosol]
   Genes: Clostridiales_bacterium.CDS.1043 and Clostridiales_bacterium.CDS.1043_mRNA
   MetaNetX MNXR142137

32. Tetrathionate transport in via proton symport
   H+ [extracellular space] + Tetrathionate [extracellular space] <-> H+ [cytosol] + Tetrathionate [cytosol]
   MetaNetX MNXR135015

33. formate transport in via proton symport
   Formate [extracellular space] + H+ [extracellular space] <-> Formate [cytosol] + H+ [cytosol]
   MetaNetX MNXR99621

34. D-lactate transport via proton symport (periplasm)
   H+ [extracellular space] + D-Lactate [extracellular space] <-> H+ [cytosol] + D-Lactate [cytosol]
   MetaNetX MNXR97838

35. Monomethylamine symport
   H+ [extracellular space] + Methanamine [extracellular space] -> Methanamine [cytosol] + H+ [cytosol]
   MetaNetX MNXR134993

36. CoA transporter
   CoA [extracellular space] -> CoA [cytosol]
   MetaNetX MNXR96815

37. calcium transport in/out via proton antiporter, EC 2.A.19.-.-
   Ca2+ [extracellular space] + H+ [cytosol] -> Ca2+ [cytosol] + H+ [extracellular space]
   MetaNetX MNXR96437

38. citrate transport in via Co complex
   H+ [extracellular space] + Citrate [extracellular space] + Co2+ [extracellular space] -> H+ [cytosol] + Citrate [cytosol] + Co2+ [cytosol]
   MetaNetX MNXR96743

39. manganese transport in via proton symport, EC 2.A.55.-.-
   Mn2+ [extracellular space] + H+ [extracellular space] -> Mn2+ [cytosol] + H+ [cytosol]
   MetaNetX MNXR101681

40. Citrate-Mg2+:H+ symporter
   H+ [extracellular space] + Citrate [extracellular space] + Mg [extracellular space] -> H+ [cytosol] + Citrate [cytosol] + Mg [cytosol]
   MetaNetX MNXR96740

41. sulfate transport in via proton symport, EC 2.A.53.-.-
   Sulfate [extracellular space] + H+ [extracellular space] -> Sulfate [cytosol] + H+ [cytosol]
   MetaNetX MNXR104466

42. folate transport via proton simport
   H+ [extracellular space] + Folate [extracellular space] -> H+ [cytosol] + Folate [cytosol]
   MetaNetX MNXR99612

43. Copper transport via ABC system
   H2O [cytosol] + ATP [cytosol] + Cu2+ [extracellular space] -> ADP [cytosol] + Phosphate [cytosol] + Cu2+ [cytosol] + H+ [cytosol]
   Genes: Clostridiales_bacterium.CDS.1454 and Clostridiales_bacterium.CDS.783
   MetaNetX MNXR96952

44. Copper-transporting ATPase, EC 3.6.3.4, 3.6.3.-
   H2O [cytosol] + ATP [cytosol] + Cu2+ [cytosol] -> ADP [cytosol] + Phosphate [cytosol] + Cu2+ [extracellular space] + H+ [cytosol]
   Genes: Clostridiales_bacterium.CDS.1454 and Clostridiales_bacterium.CDS.783
   MetaNetX MNXR96950

Subsystem: Transport